blankName (saracardoso/Metabolic_Models): Fatty acid biosynthesis
Organism: Homo sapiens
62 reactions and 22 genes.

reaction | equation | compartment | EC | gene rule | PMID
MAR00709 | H2O + palmitoyl-CoA -> CoA + H+ + palmitate | peroxisome | 3.1.2.2, 3.1.2.22 | ACOT7 or ACOT2 or PPT1 or BAAT or ACOT4 or ACOT1 or ACOT6 or PPT2 or EGFL8 | 10092594, 6151837 Closed in the default model.
MAR02172 | dodecanoyl-[ACP] + H2O -> [ACP] + H+ + lauric acid | cytosol | 3.1.2.14, 3.1.2.21 | OLAH or FASN | - Closed in the default model.
MAR02150 | [ACP] + acetyl-CoA -> acetyl-[ACP] + CoA | cytosol | 2.3.1.85 | FASN | 11750882, 4452359, 6137188, 7567999, 7834997, 8962082 Closed in the default model.
MAR02151 | [ACP] + malonyl-CoA -> CoA + malonyl-[ACP] | cytosol | 2.3.1.85, 2.3.1.39 | MCAT or FASN | 11750882, 12882974, 4452359, 6137188, 7567999, 7834997, 8962082 Closed in the default model.
3-Oxoacyl-Acp Synthase, Mitochondrial Polyunsaturated Fatty Acid Biosynthesis | H+ + hexadecanoyl-[ACP] + malonyl-[ACP] -> [ACP] + CO2 + 3-Oxostearoyl-ACP | cytosol | 2.3.1.85 | OXSM | 11750882, 4452359, 6137188, 7567999, 7834997, 8962082 Closed in the default model.
Fatty Acid Synthase Polyunsaturated Fatty Acid Biosynthesis | H+ + NADPH + 3-Oxostearoyl-ACP -> NADP+ + 3-Hydroxystearoyl-ACP | cytosol | 2.3.1.85 | FASN | 11750882, 4452359, 6137188, 7567999, 7834997, 8962082 Closed in the default model.
Fatty Acid Synthase Polyunsaturated Fatty Acid Biosynthesis | 3-Hydroxystearoyl-ACP -> H2O + (2E)-Octadecenoyl-ACP | cytosol | 2.3.1.85 | FASN | 7567999 Closed in the default model.
Fatty Acid Synthase Polyunsaturated Fatty Acid Biosynthesis | H+ + NADPH + (2E)-Octadecenoyl-ACP -> NADP+ + Stearoyl-ACP | cytosol | 2.3.1.85 | FASN | 7567999 Closed in the default model.
Oleoyl-Acp Hydrolase | H2O + Stearoyl-ACP -> [ACP] + H+ + stearate | cytosol | 2.3.1.85 | OLAH | 7567999 Closed in the default model.
MAR02177 | H2O + tetradecanoyl-[ACP] -> [ACP] + H+ + myristic acid | cytosol | 3.1.2.14, 2.3.1.85 | OLAH or FASN | - Closed in the default model.
MAR02182 | H2O + hexadecanoyl-[ACP] -> [ACP] + H+ + palmitate | cytosol | 3.1.2.14, 2.3.1.85 | OLAH or FASN | 7567999 Closed in the default model.
Fas180 | 3 H+ + malonyl-CoA + 2 NADPH + palmitate -> CO2 + CoA + H2O + 2 NADP+ + stearate | cytosol | 2.7.1.91 | - | 22041191 Closed in the default model.
MAR02248 | H2O + tridecanoyl-[ACP] -> [ACP] + H+ + tridecylic acid | cytosol | 3.1.2.14, 2.3.1.85 | OLAH or FASN | - Closed in the default model.
MAR02253 | H2O + pentadecanoyl-[ACP] -> [ACP] + H+ + pentadecylic acid | cytosol | 3.1.2.14, 2.3.1.85 | OLAH or FASN | - Closed in the default model.
MAR02258 | H2O + heptadecanoyl-[ACP] -> [ACP] + H+ + margaric acid | cytosol | 3.1.2.14, 2.3.1.85 | OLAH or FASN | - Closed in the default model.
Fatty Acyl Coenzyme A Desaturase (N-C18:2CoA -> N-C18:3CoA) | H+ + linolenoyl-CoA + NADH + O2 -> (6Z,9Z,12Z,15Z)-octadecatetraenoyl-CoA + 2 H2O + NAD+ | cytosol | 1.14.19.1 | FADS2 | -
Fatty-Acyl Coenzyme A Elongation (N-C20:4CoA) | (6Z,9Z,12Z,15Z)-octadecatetraenoyl-CoA + 5 H+ + malonyl-CoA + 4 NADPH + O2 -> (8Z,11Z,14Z,17Z)-eicosatetraenoyl-CoA + CO2 + CoA + 3 H2O + 4 NADP+ | cytosol | 2.3.1.86 | ELOVL5 or ELOVL4 or ELOVL6 or ELOVL2 | 11138005, 15189125 Closed in the default model.
Fatty Acyl Coenzyme A Desaturase (N-C20:4CoA -> N-C20:5CoA) | (8Z,11Z,14Z,17Z)-eicosatetraenoyl-CoA + H+ + NADH + O2 -> (5Z,8Z,11Z,14Z,17Z)-eicosapentaenoyl-CoA + 2 H2O + NAD+ | cytosol | 1.14.19.1 | FADS1 | -
Fatty-Acyl Coenzyme A Elongation (N-C20:5CoA) | (5Z,8Z,11Z,14Z,17Z)-eicosapentaenoyl-CoA + 5 H+ + malonyl-CoA + 4 NADPH + O2 -> (7Z,10Z,13Z,16Z,19Z)-docosapentaenoyl-CoA + CO2 + CoA + 3 H2O + 4 NADP+ | cytosol | 2.3.1.86 | ELOVL5 or ELOVL4 or ELOVL6 or ELOVL2 | 11138005, 15189125 Closed in the default model.
Fatty Acyl Coenzyme A Desaturase (N-C18:2CoA -> N-C18:3CoA) | H+ + linoleoyl-CoA + NADH + O2 -> gamma-linolenoyl-CoA + 2 H2O + NAD+ | cytosol | 1.14.99.25 | FADS2 or FADS1 | - Closed in the default model.
Fatty-Acyl Coenzyme A Elongation (N-C18:3CoA) | gamma-linolenoyl-CoA + 5 H+ + malonyl-CoA + 4 NADPH + O2 -> CO2 + CoA + dihomo-gamma-linolenoyl-CoA + 3 H2O + 4 NADP+ | cytosol | 2.3.1.86 | ELOVL5 or ELOVL4 or ELOVL6 or ELOVL2 | 11138005, 15189125 Closed in the default model.
Fatty Acyl Coenzyme A Desaturase (N-C20:3CoA -> N-C20:4CoA) | dihomo-gamma-linolenoyl-CoA + H+ + NADH + O2 -> arachidonyl-CoA + 2 H2O + NAD+ | cytosol | 1.14.19.1 | FADS1 | - Closed in the default model.
Fatty-Acyl Coenzyme A Elongation (N-C20:4CoA) | arachidonyl-CoA + 5 H+ + malonyl-CoA + 4 NADPH + O2 -> (7Z,10Z,13Z,16Z)-docosatetraenoyl-CoA + CO2 + CoA + 3 H2O + 4 NADP+ | cytosol | 2.3.1.86 | ELOVL5 or ELOVL4 or ELOVL6 or ELOVL2 | 11138005, 15189125 Closed in the default model.
Fatty Acyl Coenzyme A Desaturase (N-C22:4CoA -> N-C22:5CoA) | H+ + NADH + O2 + (7Z,10Z,13Z,16Z)-docosatetraenoyl-CoA -> (4Z,7Z,10Z,13Z,16Z)-docosapentaenoyl-CoA + 2 H2O + NAD+ | peroxisome | 1.14.19.1 | - | - Closed in the default model.
Fatty Acyl Coenzyme A Desaturase (N-C22:5CoA -> N-C22:6CoA) | H+ + NADH + O2 + (7Z,10Z,13Z,16Z,19Z)-docosapentaenoyl-CoA -> (4Z,7Z,10Z,13Z,16Z,19Z)-docosahexaenoyl-CoA + 2 H2O + NAD+ | peroxisome | 1.14.19.1 | - | -
Fatty Acyl Coenzyme A Synthase (N-C8:0CoA), Lumped Reaction | acetyl-CoA + 9 H+ + 3 malonyl-CoA + 6 NADPH -> 3 CO2 + 3 CoA + 3 H2O + 6 NADP+ + octanoyl-CoA | cytosol | 2.3.1.86 | FASN | 11756679, 15507492, 2669958 Closed in the default model.
Fatty Acyl Coenzyme A Synthase (N-C10:0CoA) | 3 H+ + malonyl-CoA + 2 NADPH + octanoyl-CoA -> CO2 + CoA + decanoyl-CoA + H2O + 2 NADP+ | cytosol | 2.3.1.86 | - | 11756679, 15507492, 2669958 Closed in the default model.
Fatty-Acyl Coenzyme A Synthase (N-C12:0CoA) | decanoyl-CoA + 3 H+ + malonyl-CoA + 2 NADPH -> CO2 + CoA + H2O + lauroyl-CoA + 2 NADP+ | cytosol | 2.3.1.86 | - | 11756679, 15507492 Closed in the default model.
Fatty-Acyl Coenzyme A Synthase (N-C14:0CoA) | 3 H+ + lauroyl-CoA + malonyl-CoA + 2 NADPH -> CO2 + CoA + H2O + myristoyl-CoA + 2 NADP+ | cytosol | 2.3.1.86 | - | 11756679, 15507492, 2669958 Closed in the default model.
Fatty-Acyl Coenzyme A Synthase (N-C16:0CoA) | 3 H+ + malonyl-CoA + myristoyl-CoA + 2 NADPH -> CO2 + CoA + H2O + 2 NADP+ + palmitoyl-CoA | cytosol | 2.3.1.86 | - | 11756679, 15507492, 2669958 Closed in the default model.
Palmitoyl Coenzyme A Desaturase (N-C16:0CoA -> N-C16:1CoA) | H+ + NADH + O2 + palmitoyl-CoA -> 2 H2O + NAD+ + palmitoleoyl-CoA | cytosol | 1.14.19.1 | SCD | 14967823 Closed in the default model.
RE3241C | H+ + malonyl-CoA + palmitoleoyl-CoA -> CO2 + CoA + 3-Oxo-Cis-9-Octadecenoyl Coenzyme A | cytosol | 2.3.1.16 | ELOVL5 or ELOVL4 or ELOVL6 or ELOVL2 | 10970790 Closed in the default model.
RE3242C | H+ + NADPH + 3-Oxo-Cis-9-Octadecenoyl Coenzyme A -> NADP+ + 3(S)-Hydroxy-Cis-9-Octadecenoyl Coenzyme A | cytosol | 2.3.1.16 | - | 10970790 Closed in the default model.
RE3243C | 3(S)-Hydroxy-Cis-9-Octadecenoyl Coenzyme A -> H2O + Trans,Cis-2,9-Octadecadienoyl Coenzyme A | cytosol | 4.2.1.17 | - | 10970790, 11567032, 2114179 Closed in the default model.
RE3244C | H+ + NADPH + Trans,Cis-2,9-Octadecadienoyl Coenzyme A -> NADP+ + oleoyl-CoA | cytosol | 5.1.99.4 | - | 10970790 Closed in the default model.
Fatty Acyl Coenzyme A Desaturase (N-C18:1CoA -> N-C18:2CoA) | H+ + NADH + O2 + oleoyl-CoA -> (6Z,9Z)-octadecadienoyl-CoA + 2 H2O + NAD+ | cytosol | 1.14.99.25 | FADS2 | -
Fatty-Acyl Coenzyme A Synthase (N-C18:0CoA) | 3 H+ + malonyl-CoA + 2 NADPH + palmitoyl-CoA -> CO2 + CoA + H2O + 2 NADP+ + stearoyl-CoA | cytosol | 2.3.1.86 | - | 11756679, 15507492, 2669958 Closed in the default model.
Stearoyl Coenzyme A Desaturase (N-C18:0CoA -> N-C18:1CoA) | H+ + NADH + O2 + stearoyl-CoA -> 2 H2O + NAD+ + oleoyl-CoA | cytosol | 1.14.19.1 | SCD | 14967823 Closed in the default model.
Stearoyl Coenzyme A Desaturase (N-C18:0CoA -> N-C18:1CoA) | H+ + NADH + O2 + stearoyl-CoA -> 2 H2O + NAD+ + 11-Octadecenoyl Coenzyme A | cytosol | 1.14.19.1 | SCD | 14967823
Fatty Acyl Coenzyme A Desaturase (N-C18:1CoA -> N-C18:2CoA) | H+ + NADH + O2 + 11-Octadecenoyl Coenzyme A -> (6Z,9Z)-octadecadienoyl-CoA + 2 H2O + NAD+ | cytosol | 1.14.19.1 | FADS2 | - Closed in the default model.
Stearoyl Coenzyme A Desaturase (N-C18:0CoA -> N-C18:1CoA) | H+ + NADH + O2 + stearoyl-CoA -> (2E)-octadecenoyl-CoA + 2 H2O + NAD+ | cytosol | 1.14.19.1 | SCD | 14967823
Fatty Acyl Coenzyme A Desaturase (N-C18:1CoA -> N-C18:2CoA) | (2E)-octadecenoyl-CoA + H+ + NADH + O2 -> (6Z,9Z)-octadecadienoyl-CoA + 2 H2O + NAD+ | cytosol | 1.14.99.25 | FADS2 | - Closed in the default model.
Desaturation of Myristic Acid to 9-Tetradecenoic Acid | H+ + myristoyl-CoA + NADH + O2 -> 2 H2O + NAD+ + Tetradecenoyl Coenzyme A (N-C14:1) | cytosol | 1.14.19.1 | FADS2 | - Closed in the default model.
B-Ketoacyl Synthetase (Palmitate, N-C16:0) | acetyl-CoA + 20 H+ + 7 malonyl-CoA + 14 NADPH -> 7 CO2 + 8 CoA + 6 H2O + 14 NADP+ + palmitate | cytosol | 2.3.1.85 | - | 11756679, 15507492, 2669958 Closed in the default model.
(3R)-3-Hydroxytetradecanoyl-[Acyl-Carrier-Protein]:NADP+ Oxidoreductase Fatty Acid Biosynthesis | HMA + NADP+ -> 3-oxotetradecanoyl-[ACP] + H+ + NADPH | cytosol | 2.3.1.85 | FASN | 11750882, 4452359, 6137188, 7567999, 7834997, 8962082 Closed in the default model.
RE0569E | H+ + malonyl-CoA + eicosanoyl-CoA -> CO2 + CoA + 3-oxodocosanoyl-CoA | extracellular | - | LOXL2 | 10479480 Closed in the default model.
RE3241R | H+ + malonyl-CoA + palmitoleoyl-CoA -> CO2 + CoA + 3-Oxo-Cis-9-Octadecenoyl Coenzyme A | endoplasmic reticulum | 2.3.1.16 | ELOVL5 or ELOVL1 or ELOVL6 or ELOVL2 | 10970790
RE3242R | H+ + NADPH + 3-Oxo-Cis-9-Octadecenoyl Coenzyme A <-> NADP+ + 3(S)-Hydroxy-Cis-9-Octadecenoyl Coenzyme A | endoplasmic reticulum | 4.2.1.17 | ELOVL1 | 10970790
RE3243R | 3(S)-Hydroxy-Cis-9-Octadecenoyl Coenzyme A <-> H2O + Trans,Cis-2,9-Octadecadienoyl Coenzyme A | endoplasmic reticulum | 4.2.1.17 | ELOVL1 | 10970790, 11567032, 2114179
RE3244R | H+ + NADPH + Trans,Cis-2,9-Octadecadienoyl Coenzyme A <-> NADP+ + oleoyl-CoA | endoplasmic reticulum | - | ELOVL1 | 10970790
RE3224R | H+ + malonyl-CoA + oleoyl-CoA -> CO2 + CoA + 3-oxo-11-cis-eicosenoyl-CoA | endoplasmic reticulum | - | ELOVL5 or ELOVL1 or ELOVL6 or ELOVL2 | 10970790
RE3227R | H+ + NADPH + 3-oxo-11-cis-eicosenoyl-CoA <-> NADP+ + 3(S)-hydroxy-11-cis-eicosenoyl-CoA | endoplasmic reticulum | - | ELOVL1 | 10970790
RE3228R | 3(S)-hydroxy-11-cis-eicosenoyl-CoA <-> H2O + trans,cis-2,11-eicosadienoyl-CoA | endoplasmic reticulum | - | ELOVL1 | 10970790
RE3229R | H+ + NADPH + trans,cis-2,11-eicosadienoyl-CoA <-> (11Z)-eicosenoyl-CoA + NADP+ | endoplasmic reticulum | - | ELOVL1 | 10970790
RE3225R | (11Z)-eicosenoyl-CoA + H+ + malonyl-CoA -> CO2 + CoA + 3-oxo-13cis-docosenoyl-CoA | endoplasmic reticulum | - | ELOVL5 or ELOVL1 or ELOVL6 or ELOVL2 | 10970790
RE3230R | H+ + NADPH + 3-oxo-13cis-docosenoyl-CoA <-> NADP+ + 3(S)-hydroxy-13-cis-docosenoyl-CoA | endoplasmic reticulum | - | ELOVL1 | 10970790
RE3231R | 3(S)-hydroxy-13-cis-docosenoyl-CoA <-> H2O + trans,cis-2,13-docosadienoyl-CoA | endoplasmic reticulum | - | ELOVL1 | 10970790
RE3232R | H+ + NADPH + trans,cis-2,13-docosadienoyl-CoA <-> (13Z)-docosenoyl-CoA + NADP+ | endoplasmic reticulum | - | ELOVL1 | 10970790
RE3226R | (13Z)-docosenoyl-CoA + H+ + malonyl-CoA -> CO2 + CoA + 3-oxo-cis-15-tetracosaenoyl-CoA | endoplasmic reticulum | - | ELOVL5 or ELOVL1 or ELOVL6 or ELOVL2 | 10970790
RE3234R | H+ + NADPH + 3-oxo-cis-15-tetracosaenoyl-CoA <-> NADP+ + 3(S)-hydroxy-cis-15-tetracosaenoyl-CoA | endoplasmic reticulum | 1.1.1.35 | ELOVL1 | 10970790
RE3235R | 3(S)-hydroxy-cis-15-tetracosaenoyl-CoA <-> H2O + trans,cis-2,15-tetracosadienoyl-CoA | endoplasmic reticulum | 1.1.1.35 | ELOVL1 | 10970790
RE3236R | H+ + NADPH + trans,cis-2,15-tetracosadienoyl-CoA <-> (15Z)-tetracosenoyl-CoA + NADP+ | endoplasmic reticulum | - | ELOVL1 | 10970790

Genes: ACOT7, ACOT2, PPT1, BAAT, ACOT4, ACOT1, ACOT6, PPT2, EGFL8, FASN, MCAT, OLAH, SCD, FADS2, FADS1, ELOVL5, ELOVL4, ELOVL6, ELOVL2, OXSM, LOXL2, ELOVL1